Other Amino Acid Metabolism in Yarrowia lipolytica CLIB122
Subsystem of Model Exported from COBRA Toolbox (27410/group-assingment-team-10), a genome-scale metabolic model of Yarrowia lipolytica CLIB122. It holds 14 reactions and 17 genes.

1. Aminobutyraldehyde dehydrogenase mitochondrial, EC 1.2.1.-, 1.2.1.19, 1.2.1.3
   4_Aminobutanal + H2O + NAD+ => 4_Aminobutanoate + 2 H + Nicotinamide adenine dinucleotide reduced  (mitochondrion)
   Genes: YALI0C03025g

2. N acetylputrescine oxygen oxireductase deaminating, EC 1.4.3.4
   N_Acetylputrescine + H2O + O2 => Hydrogen_peroxide + N4_Acetylaminobutanal + Ammonium  (cytoplasm)

3. glutathione peridoxase
   2 Reduced_glutathione + Hydrogen_peroxide <=> Oxidized_glutathione + 2 H2O  (cytoplasm)
   Genes: YALI0E02310g

4. glutathione oxidoreductase
   Oxidized_glutathione + H + Nicotinamide adenine dinucleotide phosphate reduced => 2 Reduced_glutathione + NADP+  (cytoplasm)
   Genes: YALI0E18029g

5. g glutamyltransferase, EC 2.3.2.2
   L_Alanine + Reduced_glutathione => Cys_Gly + 5 L Glutamyl L alanine  (cytoplasm)
   Genes: YALI0C11363g and YALI0C20669g

6. N4 AcetylaminobutanalNAD oxidoreductase, EC 1.2.1.3
   H2O + N4_Acetylaminobutanal + NAD+ => 4_Acetamidobutanoate + 2 H + Nicotinamide adenine dinucleotide reduced  (cytoplasm)
   Genes: YALI0B01298g and YALI0C03025g and YALI0E00264g and YALI0F23793g

7. 4 acetamidobutyrate deacetylase, EC 3.5.1.63
   4_Acetamidobutanoate + H2O => 4_Aminobutanoate + Acetate  (cytoplasm)

8. glycylpeptide N tetradecanoyltransferase, EC 2.3.1.97
   Glycylpeptide + Tetradecanoyl CoA n C140CoA => Coenzyme_A + N_Tetradecanoylglycylpeptide  (cytoplasm)
   Genes: YALI0E01078g

9. lactaldehyde dehydrogenase mitochondrial, EC 1.2.1.22
   H2O + L_Lactaldehyde + NAD+ => 2 H + L_Lactate + Nicotinamide adenine dinucleotide reduced  (mitochondrion)
   Genes: YALI0C03025g

10. nitrilase, EC 3.5.5.1
   alpha_Aminopropiononitrile + 2 H2O => L_Alanine + Ammonium  (cytoplasm)
   Genes: YALI0B07359g or YALI0F29139g

11. nitrilase, EC 3.5.5.1
   gamma Amino gamma cyanobutanoate + 2 H2O => L_Glutamate + Ammonium  (cytoplasm)
   Genes: YALI0B07359g or YALI0F29139g

12. gamma glutamylcysteine synthetase, EC 6.3.2.2
   ATP + L_Cysteine + L_Glutamate => ADP + gamma L Glutamyl L cysteine + H + Phosphate  (cytoplasm)
   Genes: YALI0E30129g

13. glutathione synthetase, EC 6.3.2.3
   ATP + gamma L Glutamyl L cysteine + Glycine => ADP + Reduced_glutathione + H + Phosphate  (cytoplasm)
   Genes: YALI0C17831g

14. Peptide alpha N acetyltransferase, EC 2.3.1.88
   Acetyl_CoA + peptide => Nalpha_Acetylpeptide + Coenzyme_A + H  (cytoplasm)
   Genes: YALI0B05742g or YALI0C11539g or YALI0D13860g or YALI0F12221g

Genes: YALI0C03025g, YALI0E01078g, YALI0E30129g, YALI0E18029g, YALI0E02310g, YALI0C17831g, YALI0C11363g, YALI0C20669g, YALI0B01298g, YALI0E00264g, YALI0F23793g, YALI0B07359g, YALI0F29139g, YALI0B05742g, YALI0C11539g, YALI0D13860g, YALI0F12221g